EMBL GEMs Prevotella enoeca F0113: Citric Acid Cycle
Organism: Prevotella enoeca F0113
7 reactions and 5 genes.
The model file names no subsystems; reactions are grouped by the subsystem or pathway that their identifiers have in BiGG, VMH, KEGG or MetaCyc, so a group may be only a fragment of its pathway.

1. ATP-Citrate lyase, EC 4.1.3.6
   ATP + Citrate + CoA -> Acetyl-CoA + ADP + Oxaloacetate + Phosphate  (cytosol)

2. Malate dehydrogenase, EC 1.1.1.37
   L-Malate + NAD+ <-> H+ + NADH + Oxaloacetate  (cytosol)
   Genes: WP_060544204.1

3. Fumarate reductase
   Fumarate + Menaquinol 8 -> Menaquinone 8 + Succinate  (cytosol)

4. Succinyl-CoA synthetase (ADP-forming), EC 6.2.1.5
   ATP + CoA + Succinate <-> ADP + Phosphate + Succinyl-CoA  (cytosol)
   Genes: WP_025065340.1 and WP_036931343.1

5. Fumarate reductase, EC 1.3.99.1
   2-Demethylmenaquinol 8 + Fumarate -> 2-Demethylmenaquinone 8 + Succinate  (cytosol)

6. Fumarase, EC 4.2.1.2
   Fumarate + H2O <-> L-Malate  (cytosol)
   Genes: WP_025066133.1

7. 2 oxoglutarate decarboxylase, EC 4.1.1.71
   2-Oxoglutarate + H+ -> CO2 + Succinic semialdehyde  (cytosol)
   Genes: WP_025066041.1

Genes: WP_025066133.1, WP_060544204.1, WP_025066041.1, WP_025065340.1, WP_036931343.1